One subsystem of AGORA2 Staphylococcus aureus A8115, a genome-scale metabolic model of Staphylococcus aureus A8115, version 2.01: 3 reactions and 5 genes.

reaction | equation | compartment | EC | gene rule | PMID
prephenate dehydrogenase | NAD+ + Prephenate -> 3-(4-hydroxyphenyl)pyruvate + CO2 + NADH | cytosol | 1.3.1.12 | 553573.3.2566_15.peg | -
Tyrosine Transaminase | 2-Oxoglutarate + L-tyrosine <-> 3-(4-hydroxyphenyl)pyruvate + L-glutamate | cytosol | 2.6.1.1, 2.6.1.5, 2.6.1.57, 2.6.1.9 | 553573.3.1293_21.peg or 553573.3.1725_21.peg or 553573.3.422_17.peg | -
PrephenateNADP+ oxidoreductase(decarboxylating) | NADP+ + Prephenate -> 3-(4-hydroxyphenyl)pyruvate + CO2 + NADPH | cytosol | 1.3.1.13 | SAJG_RS16740 | -

Subsystem: Tyrosine metabolism